One subsystem of Path2Models BMID000000141563, a genome-scale metabolic model of Rhodospirillum centenum (strain ATCC 51521 / SW): 2 reactions and 1 gene.
The model assigns no subsystems; reactions are grouped by the KEGG pathway of their KEGG reaction, so a group may be only a fragment of its pathway. Arrows are two-way because the pipeline did not curate directions.

1. Coniferyl aldehyde:NADP oxidoreductase, EC 1.2.1.68
   H2O + NADP(+) + coniferyl aldehyde ⇌ 2 H(+) + ferulate + NADPH  (intracellular)
   Genes: MetaCyc_GHCM_3215_MONOMER

2. R04999
   H2O + coumarin ⇌ H(+) + cis-2-coumarate  (intracellular)

Subsystem: Phenylpropanoid biosynthesis